A KEGG organism pathway
Organism: Staphylococcus epidermidis PM221 (Prokaryotes > Bacteria > Bacilli > Staphylococcus)
Projected from a reference pathway through KEGG orthologs, so not all of it need apply to this organism.

[Reaction sequence 1]
(1) L-Histidine <=> D-Histidine (R12313, EC 5.1.1.24). Catalysed by histidine racemase: SEB_00129.
(2) D-Histidine => (2S)-2-Amino-4-{[(1R)-1-carboxy-2-(1H-imidazol-4-yl)ethyl]amino}butanoate. S-Adenosyl-L-methionine + D-Histidine <=> (2S)-2-Amino-4-{[(1R)-1-carboxy-2-(1H-imidazol-4-yl)ethyl]amino}butanoate + 5'-Methylthioadenosine (R12341, EC 2.5.1.152). Catalysed by histidine 2-aminobutanoyltransferase: SEB_00130.
(3) (2S)-2-Amino-4-{[(1R)-1-carboxy-2-(1H-imidazol-4-yl)ethyl]amino}butanoate => Staphylopine. Staphylopine + NADP+ + H2O <=> (2S)-2-Amino-4-{[(1R)-1-carboxy-2-(1H-imidazol-4-yl)ethyl]amino}butanoate + Pyruvate + NADPH + H+ (R12237, EC 1.5.1.52). Catalysed by staphylopine/pseudopaline/yersinopine dehydrogenase: SEB_00131.

[Further reactions]
- D-Ornithine <=> 5-Amino-2-oxopentanoic acid. D-Ornithine + 2-Oxo acid <=> 5-Amino-2-oxopentanoic acid + D-Amino acid (R02459, EC 2.6.1.21). Catalysed by D-alanine transaminase: SEB_01446.
- D-Arginine <=> 5-Guanidino-2-oxopentanoate. D-Arginine + 2-Oxo acid <=> 5-Guanidino-2-oxopentanoate + D-Amino acid (R02924, EC 2.6.1.21). Catalysed by D-alanine transaminase: SEB_01446.
- L-Alanine <=> D-Alanine (R00401, EC 5.1.1.1). Catalysed by alanine racemase: SEB_01106, SEB_01686.
- D-Alanine <=> Pyruvate. D-Alanine + 2-Oxoglutarate <=> Pyruvate + D-Glutamate (R01148, EC 2.6.1.21). Catalysed by D-alanine transaminase: SEB_01446.
- D-Alanine => D-Alanyl-D-alanine. ATP + 2 D-Alanine <=> ADP + Orthophosphate + D-Alanyl-D-alanine (R01150, EC 6.3.2.4). Catalysed by D-alanine-D-alanine ligase: SEB_01693.
- D-Alanine <=> Pyruvate. D-Amino acid + Pyruvate <=> 2-Oxo acid + D-Alanine (R01344, EC 2.6.1.21). Catalysed by D-alanine transaminase: SEB_01446.
- D-Alanine => O-D-Alanyl-poly(ribitol phosphate). ATP + D-Alanine + Poly(ribitol phosphate) <=> AMP + Diphosphate + O-D-Alanyl-poly(ribitol phosphate) (R02718, EC 6.1.1.13). Catalysed by D-alanine--poly(phosphoribitol) ligase subunit 1: SEB_00601; D-alanine--poly(phosphoribitol) ligase subunit 2: SEB_00603.
- D-Glutamine => D-Glutamate. D-Glutamine + H2O <=> D-Glutamate + Ammonia (R01579, EC 3.5.1.2). Catalysed by phosphoribosylformylglycinamidine synthase subunit PurQ / glutaminase: SEB_00742.
- D-Glutamate => UDP-N-acetylmuramoyl-L-alanyl-D-glutamate. ATP + UDP-N-acetylmuramoyl-L-alanine + D-Glutamate <=> ADP + Orthophosphate + UDP-N-acetylmuramoyl-L-alanyl-D-glutamate (R02783, EC 6.3.2.9). Catalysed by UDP-N-acetylmuramoylalanine--D-glutamate ligase: SEB_00837.
- L-Glutamate <=> D-Glutamate (R00260, EC 5.1.1.3). Catalysed by glutamate racemase: SEB_00821.
- L-Ornithine <=> D-Ornithine (R00672, EC 5.1.1.12). Catalysed by ornithine racemase: SEB_01778.
- D-Phenylalanine <=> Phenylpyruvate. D-Phenylalanine + 2-Oxoglutarate <=> Phenylpyruvate + D-Glutamate (R01582, EC 2.6.1.21). Catalysed by D-alanine transaminase: SEB_01446.
- meso-2,6-Diaminoheptanedioate => L-Lysine. meso-2,6-Diaminoheptanedioate <=> L-Lysine + CO2 (R00451, EC 4.1.1.20). Catalysed by diaminopimelate decarboxylase: SEB_01107.
- D-Lysine => 6-Amino-2-oxohexanoate. D-Lysine + 2-Oxo acid <=> 6-Amino-2-oxohexanoate + D-Amino acid (R02851, EC 2.6.1.21). Catalysed by D-alanine transaminase: SEB_01446.
- Pseudopaline + NADP+ + H2O <=> N-[(3S)-3-Amino-3-carboxypropyl]-L-histidine + 2-Oxoglutarate + NADPH + H+ (R13703). Catalysed by staphylopine/pseudopaline/yersinopine dehydrogenase: SEB_00131.

The pathway described above: D-Amino acid metabolism - Staphylococcus epidermidis PM221
KEGG pathway sepp00470
Class: Metabolism > Metabolism of other amino acids

[Modules complete in this genome]
- Staphylopine biosynthesis, L-histidine => staphylopine (M00949)
